B_crossotus (behzadk/ParaGEM): Transport
Organism: an organism or community that the file does not name
42 reactions and 41 genes.
The model file names no subsystems; reactions are grouped by the subsystem or pathway that their identifiers have in BiGG, VMH, KEGG or MetaCyc, so a group may be only a fragment of its pathway.

- 5-Methylthio-D-ribose [extracellular space] + H+ [extracellular space] <=> 5-Methylthio-D-ribose [cytosol] + H+ [cytosol]. 5 Methylthio D ribose transport inout via proton symport, no gene assigned.
- 4-Aminobenzoate [extracellular space] <=> 4-Aminobenzoate [cytosol]. 4 aminobenzoate extracellular to cytosol, no gene assigned.
- N-Acetyl-D-mannosamine [extracellular space] + H+ [extracellular space] => N-Acetyl-D-mannosamine [cytosol] + H+ [cytosol]. N acetyl D mannosamine proton symport, no gene assigned.
- L-Arabinose [extracellular space] + H+ [extracellular space] <=> L-Arabinose [cytosol] + H+ [cytosol]. L-arabinose transport via proton symport, encoded by EFF67735_1.
- L-Asparagine [extracellular space] + H+ [extracellular space] <=> L-Asparagine [cytosol] + H+ [cytosol]. L asparagine reversible transport via proton symport, no gene assigned.
- ATP [cytosol] + Calcium [cytosol] + H2O [cytosol] => ADP [cytosol] + H+ [cytosol] + Phosphate [cytosol] + Calcium [extracellular space]. Calcium efflux  via ABC system (EC 3.6.3, 3.6.3.8), encoded by EFF69415_1.
- ATP [cytosol] + Cadmium [cytosol] + H2O [cytosol] => ADP [cytosol] + H+ [cytosol] + Phosphate [cytosol] + Cadmium [extracellular space]. Cadmium transport out via ABC system (EC 3.6.3.46), encoded by EFF68767_1 or EFF68867_1.
- Cadmium [cytosol] + H+ [extracellular space] + Potassium [extracellular space] => H+ [cytosol] + Potassium [cytosol] + Cadmium [extracellular space]. Cadminum transport out via antiport, encoded by EFF68435_1.
- Acetate [cytosol] + Citrate [extracellular space] => Citrate [cytosol] + Acetate [extracellular space]. Citrate transport via acetate antiport, no gene assigned.
- H+ [extracellular space] + L-Citrulline [extracellular space] <=> L-Citrulline [cytosol] + H+ [cytosol]. Citrulline reversible transport via proton symport, no gene assigned.
- ATP [cytosol] + H2O [cytosol] + Co2+ [extracellular space] => ADP [cytosol] + Co2+ [cytosol] + H+ [cytosol] + Phosphate [cytosol]. Cobalt transport via ABC system, encoded by EFF68579_1 and EFF68580_1 and EFF68581_1.
- ATP [cytosol] + Cu2+ [cytosol] + H2O [cytosol] => ADP [cytosol] + H+ [cytosol] + Phosphate [cytosol] + Cu2+ [extracellular space]. Copper export via ATPase (EC 3.6.3.4), encoded by EFF67602_1.
- Cys-Gly [extracellular space] + H+ [extracellular space] => Cys-Gly [cytosol] + H+ [cytosol]. Cys Gly transport in via symport, no gene assigned.
- Dodecanoate (n-C12:0) [periplasm] + H+ [periplasm] => Dodecanoate (n-C12:0) [cytosol] + H+ [cytosol]. Dodecanoate transport via proton symport, no gene assigned.
- ATP [cytosol] + H2O [cytosol] + Fe2+ [extracellular space] => ADP [cytosol] + Fe2+ [cytosol] + H+ [cytosol] + Phosphate [cytosol]. Iron (II) transport via ABC system, encoded by EFF67890_1 or EFF68967_1 or EFF69631_1 or (EFF68452_1 and EFF68967_1).
- Formate [extracellular space] + H+ [extracellular space] => Formate [cytosol] + H+ [cytosol]. Formate transport in via proton symport, encoded by EFF69668_1.
- Phosphoenolpyruvate [cytosol] + D-Fructose [extracellular space] => D-Fructose 1-phosphate [cytosol] + Pyruvate [cytosol]. D-fructose transport via PEP:Pyr PTS, encoded by EFF69802_1 or (EFF67433_1 and EFF69800_1 and EFF69802_1).
- Phosphoenolpyruvate [cytosol] + Galactitol [extracellular space] => Galactitol 1-phosphate [cytosol] + Pyruvate [cytosol]. Galactitol transport via PEP:Pyr PTS, no gene assigned.
- ATP [cytosol] + H2O [cytosol] + L-Glutamate [extracellular space] => ADP [cytosol] + L-Glutamate [cytosol] + H+ [cytosol] + Phosphate [cytosol]. L-glutamate transport via ABC system (EC 3.6.3.21), encoded by EFF67467_1 and EFF68619_1.
- Phosphate [cytosol] + Glycerol 3-phosphate [extracellular space] => Glycerol 3-phosphate [cytosol] + Phosphate [extracellular space]. Glycerol-3-phosphate : phosphate antiporter, no gene assigned.
- ATP [cytosol] + H2O [cytosol] + Protoheme [extracellular space] => ADP [cytosol] + H+ [cytosol] + Protoheme [cytosol] + Phosphate [cytosol]. Heme transport via ABC system (EC 3.6.3.41), no gene assigned.
- ATP [cytosol] + H2O [cytosol] + Maltose [extracellular space] => ADP [cytosol] + H+ [cytosol] + Maltose [cytosol] + Phosphate [cytosol]. Maltose transport via ABC system (EC 3.6.3.19), encoded by EFF69328_1 and EFF69330_1 and EFF69714_1.
- ATP [cytosol] + H2O [cytosol] + Maltohexaose [extracellular space] => ADP [cytosol] + H+ [cytosol] + Maltohexaose [cytosol] + Phosphate [cytosol]. Maltohexaose transport via ABC system, no gene assigned.
- H+ [extracellular space] + D-Mannose 1-phosphate [extracellular space] <=> H+ [cytosol] + D-Mannose 1-phosphate [cytosol]. MAN1P transport inout via proton symport, no gene assigned.
- H+ [extracellular space] + D-Mannose 6-phosphate [extracellular space] <=> H+ [cytosol] + D-Mannose 6-phosphate [cytosol]. MAN6P transport inout via proton symport, no gene assigned.
- ATP [cytosol] + H2O [cytosol] + L-Methionine [extracellular space] => ADP [cytosol] + H+ [cytosol] + L-Methionine [cytosol] + Phosphate [cytosol]. L-methionine transport via ABC system, encoded by EFF67807_1 and EFF67808_1 and EFF67809_1.
- ATP [cytosol] + H2O [cytosol] + Magnesium [extracellular space] => ADP [cytosol] + H+ [cytosol] + Magnesium [cytosol] + Phosphate [cytosol]. Magnesium transport via ABC system (EC 3.6.3.2), encoded by EFF68118_1.
- Magnesium [extracellular space] => Magnesium [cytosol]. Magnesium transport in/out via permease (no H+), encoded by EFF67624_1 or EFF67671_1.
- H+ [periplasm] + Undecaprenyl diphosphate galactose-rhamnose-mannose-abequose-acetyl [cytosol] => H+ [cytosol] + Undecaprenyl diphosphate galactose-rhamnose-mannose-abequose-acetyl [periplasm]. O-antigen unit (O5) translocase, no gene assigned.
- Undecaprenyl diphosphate galactose-rhamnose-mannose-abequose-acetyl [periplasm] => Undecaprenyl diphosphate galactose-rhamnose-mannose-abequose-acetyl [extracellular space]. O-antigen unit (O5) translocase, no gene assigned.
- H+ [periplasm] + Octadecanoate (n-C18:0) [periplasm] => H+ [cytosol] + Octadecanoate (n-C18:0) [cytosol]. Octadecanoate transport via proton symport, no gene assigned.
- H+ [periplasm] + Octadecenoate (n-C18:1) [periplasm] => H+ [cytosol] + Octadecenoate (n-C18:1) [cytosol]. Octadecenoate transport via proton symport, no gene assigned.
- H+ [extracellular space] + L-Phenylalanine [extracellular space] <=> H+ [cytosol] + L-Phenylalanine [cytosol]. L phenylalanine reversible transport via proton symport, no gene assigned.
- ATP [cytosol] + H2O [cytosol] + Phosphate [extracellular space] => ADP [cytosol] + H+ [cytosol] + 2 Phosphate [cytosol]. Phosphate transport via ABC system (EC 3.6.3.27), encoded by EFF67456_1 or (EFF67456_1 and EFF67457_1 and EFF67458_1 and EFF67459_1).
- 3 Sodium [extracellular space] + Phosphate [extracellular space] => 3 Sodium [cytosol] + Phosphate [cytosol]. Phosphate transport in/out via three Na+ symporter, encoded by EFF67454_1.
- 3 H+ [cytosol] + NAD+ [cytosol] + Ferredoxin (reduced form 4:2) [cytosol] => NADH [cytosol] + 2 H+ [extracellular space] + Ferredoxin (oxidized form 4:2) [cytosol]. Ferredoxin:NAD oxidoreductase ( 2 protons traslocation), encoded by EFF69571_1 and EFF69572_1 and EFF69573_1 and EFF69574_1 and EFF69575_1 and EFF69576_1.
- H+ [extracellular space] + Shikimate [extracellular space] <=> H+ [cytosol] + Shikimate [cytosol]. SKMt2, no gene assigned.
- H+ [extracellular space] + Sulfate [extracellular space] => H+ [cytosol] + Sulfate [cytosol]. Sulfate transport in via proton symport, encoded by EFF68199_1.
- Sulfur [extracellular space] <=> Sulfur [cytosol]. Sulfur diffusion, spontaneous (no gene).
- H+ [extracellular space] + L-Tyrosine [extracellular space] <=> H+ [cytosol] + L-Tyrosine [cytosol]. L tyrosine reversible transport via proton symport, no gene assigned.
- H+ [extracellular space] + Xanthine [extracellular space] => H+ [cytosol] + Xanthine [cytosol]. Xanthine transport in via proton symport, encoded by EFF69762_1.
- Zinc [cytosol] + H+ [extracellular space] + Potassium [extracellular space] => H+ [cytosol] + Potassium [cytosol] + Zinc [extracellular space]. Zinc transport out via antiport, encoded by EFF68435_1.